One subsystem of Genome-scale model of Yarrowia lipolytica W29 (yhong075-sketch/iyali26_gem), a genome-scale metabolic model of Yarrowia lipolytica: 15 reactions and 11 genes.

1. methylenetetrahydrofolate dehydrogenase (NAD), EC 1.5.1.15
   NAD + 5,10-methylenetetrahydrofolate -> H+_p+1 + NADH + 5,10-methenyl-THF  (cytoplasm)
   Genes: YALI1_B15928g [YALI1B15928g]

2. 5,10-methylenetetrahydrofolate reductase (NADPH), EC 1.5.1.20
   H+_p+1 + NADPH + 5,10-methylenetetrahydrofolate -> NADP(+)_C21H28N7O17P3 + 5-methyltetrahydrofolate  (cytoplasm)
   Genes: YALI1_B19021g [YALI1B19021g] or COBRAProtein60 [YALI1B00578g]

3. methylenetetrahydrofolate dehydrogenase (NADP), EC 1.5.1.5, 3.5.4.9, 6.3.4.3
   NADP(+)_C21H28N7O17P3 + 5,10-methylenetetrahydrofolate <-> NADPH + 5,10-methenyl-THF + 2 H+_p+1  (cytoplasm)
   Genes: COBRAProtein347 [YALI1E01589g] or YALI1_F38386g [YALI1F38386g]

4. 5-formethyltetrahydrofolate cyclo-ligase, EC 6.3.3.2
   ATP + 5-formyltetrahydrofolic acid + H+_p+1 -> phosphate + ADP + 5,10-methenyl-THF  (cytoplasm)
   Genes: YALI1_D01489g [YALI1D01489g]

5. methenyltetrahydrofolate cyclohydrolase, EC 3.5.4.9, 1.5.1.5, 6.3.4.3
   H2O + 5,10-methenyl-THF <-> H+_p+1 + 10-formyl-THF  (cytoplasm)
   Genes: COBRAProtein347 [YALI1E01589g] or YALI1_F38386g [YALI1F38386g]

6. dihydrofolate:NADP+ oxidoreductase, EC 1.5.1.3
   NADP(+)_C21H28N7O17P3 + dihydrofolic acid + 5 H+_p+1 -> NADPH + THF  (cytoplasm)
   Genes: YALI1_C17947g [YALI1C17947g] Closed in the default model.

7. formate-tetrahydrofolate ligase, EC 6.3.4.3, 1.5.1.5, 3.5.4.9
   formate + ATP + THF -> phosphate + ADP + 10-formyl-THF + 2 H+_p+1  (cytoplasm)
   Genes: COBRAProtein347 [YALI1E01589g] or YALI1_F38386g [YALI1F38386g]

8. empty, EC 2.1.2.2
   H2O + 5,10-methenyl-THF + 5-phospho-ribosyl-glycineamide -> 5'-phosphoribosyl-N-formylglycineamide + THF  (cytoplasm)
   Genes: YALI1_D03865g [YALI1D03865g]

9. 5,10-methenyl-THF hydrolysis (SHMT side activity), cytosol, EC 2.1.2.1
   5,10-methenyl-THF + H2O -> H+_p+1 + 5-formyltetrahydrofolic acid  (cytoplasm)
   Genes: YALI1_D28569g [YALI1D28569g] or YALI1_E19557g [YALI1E19557g]

10. methylenetetrahydrofolate dehydrogenase (NADP), EC 1.5.1.5, 3.5.4.9, 6.3.4.3
   5,10-methylenetetrahydrofolate + NADP(+)_C21H28N7O17P3 <-> NADPH + 5,10-methenyl-THF + 2 H+_p+1  (mitochondria)
   Genes: COBRAProtein347 [YALI1E01589g] or YALI1_F38386g [YALI1F38386g]

11. methenyltetrahydrifikate cyclohydrolase, EC 3.5.4.9, 1.5.1.5, 6.3.4.3
   H2O + 5,10-methenyl-THF <-> H+_p+1 + 10-formyl-THF  (mitochondria)
   Genes: COBRAProtein347 [YALI1E01589g] or YALI1_F38386g [YALI1F38386g]

12. dihydrofolate:NADP+ oxidoreductase, EC 1.5.1.3
   NADP(+)_C21H28N7O17P3 + dihydrofolic acid + 5 H+_p+1 -> THF + NADPH  (mitochondria)
   Genes: YALI1_C17947g [YALI1C17947g] Closed in the default model.

13. formate-tetrahydrofolate ligase, EC 6.3.4.3, 1.5.1.5, 3.5.4.9
   ATP + THF + formate -> phosphate + ADP + 10-formyl-THF + 2 H+_p+1  (mitochondria)
   Genes: COBRAProtein347 [YALI1E01589g] or YALI1_F38386g [YALI1F38386g]

14. methionyl-tRNA formyltransferase, EC 2.1.2.9
   10-formyl-THF + Met-tRNA(Met) -> H+_p+1 + THF + fMet-tRNA(fMet)  (mitochondria)
   Genes: YALI1_F10110g [YALI1F10110g]

15. 5,10-methenyl-THF hydrolysis (SHMT side activity), EC 2.1.2.1
   H2O + 5,10-methenyl-THF -> H+_p+1 + 5-formyltetrahydrofolic acid  (mitochondria)
   Genes: YALI1_D28569g [YALI1D28569g] or YALI1_E19557g [YALI1E19557g]

Genes: YALI1_B19021g, COBRAProtein60, YALI1_D01489g, COBRAProtein347, YALI1_F38386g, YALI1_F10110g, YALI1_B15928g, YALI1_D28569g, YALI1_E19557g, YALI1_D03865g, YALI1_C17947g

Subsystem: One carbon pool by folate